blankName (QuantitativeBiology/ai-hackathon-humangem): O-glycan metabolism
Organism: Homo sapiens
19 reactions and 31 genes.

reaction | equation | compartment | EC | gene rule | PMID
MAR07197 | [protein] + serine -> [protein]-L-serine + H2O | cytosol | - | - | -
MAR07436 | [protein]-L-serine + UDP-N-acetyl-D-galactosamine -> H+ + Tn-antigen + UDP | Golgi apparatus | 2.4.1.41 | GALNT16 or GALNT7 or GALNT18 or GALNT3 or GALNT12 or GALNT8 or GALNT15 or GALNT5 or GALNT6 or GALNT1 or GALNT2 or GALNT13 or GALNT14 or GALNT10 or GALNTL6 or GALNT11 or GALNT9 or GALNT17 or GALNT4 | -
MAR07174 | Tn-antigen + UDP-N-acetylglucosamine -> core 3 + H+ + UDP | Golgi apparatus | 2.4.1.147 | B3GNT6 | -
MAR07175 | core 3 + UDP-N-acetylglucosamine -> core 4 + H+ + UDP | Golgi apparatus | 2.4.1.148 | GCNT3 or B3GNT6 | -
MAR07180 | Tn-antigen + UDP-N-acetylglucosamine -> G00031 + H+ + UDP | Golgi apparatus | 2.4.1.102 | GCNT3 or GCNT4 or GCNT1 | -
MAR07181 | G00031 + UDP-galactose -> G00032 + H+ + UDP | Golgi apparatus | 2.4.1.- | B4GALT5 | -
MAR07183 | CMP-N-acetylneuraminate + Tn-antigen -> CMP + H+ + sialyl-Tn antigen | Golgi apparatus | 2.4.99.3 | ST6GALNAC1 | -
MAR07438 | Tn-antigen + UDP-galactose -> H+ + T-antigen + UDP | Golgi apparatus | 2.4.1.122 | C1GALT1 or C1GALT1C1 | -
MAR07171 | CMP-N-acetylneuraminate + T-antigen -> CMP + H+ + sialyl-T antigen | Golgi apparatus | 2.4.99.4 | ST3GAL1 or ST3GAL4 or ST3GAL2 | -
MAR07172 | CMP-N-acetylneuraminate + sialyl-T antigen -> CMP + disialyl-T antigen + H+ | Golgi apparatus | 2.4.99.3 | ST6GALNAC1 | -
MAR07440 | T-antigen + UDP-N-acetylglucosamine -> core 2 + H+ + UDP | Golgi apparatus | 2.4.1.102 | GCNT3 or GCNT4 or GCNT1 | -
MAR08255 | core 2 + UDP-N-acetylglucosamine -> glcnac-alpha-1,4-core 2 + H+ + UDP | Golgi apparatus | 2.4.1.- | A4GNT | -
MAR08254 | T-antigen + UDP-N-acetylglucosamine -> glcnac-alpha-1,4-core 1 + H+ + UDP | Golgi apparatus | 2.4.1.- | A4GNT | -
MAR08256 | Tn-antigen + UDP-N-acetyl-D-galactosamine -> core 5 + H+ + UDP | Golgi apparatus | - | - | -
MAR08257 | Tn-antigen + UDP-N-acetylglucosamine -> core 6 + H+ + UDP | Golgi apparatus | - | GCNT1 | -
MAR08258 | core 6 + UDP-galactose -> F1alpha + H+ + UDP | Golgi apparatus | - | - | -
MAR08260 | Tn-antigen + UDP-N-acetyl-D-galactosamine -> core 7 + H+ + UDP | Golgi apparatus | - | - | -
MAR08261 | Tn-antigen + UDP-galactose -> core 8 + H+ + UDP | Golgi apparatus | - | - | -
MAR01353: Galnac Transferase, Golgi Apparatus | UDP-N-acetyl-D-galactosamine + Protein-Linked Serine Or Threonine Residue (O-Glycosylation Site) -> H+ + Tn-antigen + UDP | Golgi apparatus | 2.4.1.41 | GALNT7 or GALNT3 or GALNT12 or GALNT8 or GALNT15 or GALNT5 or GALNT6 or GALNT1 or GALNT2 or GALNT13 or GALNT14 or GALNT10 or GALNT11 or GALNT9 or GALNT4 | 10767557, 12417297, 12507512, 12634319, 15147861, 9765313